Vitamin A metabolism in Homo sapiens
Subsystem of Model Exported from COBRA Toolbox (Bhagyasri20/Bhagya-sri_projects), a genome-scale metabolic model of Homo sapiens. It holds 18 reactions and 27 genes.

reaction | equation | compartment | EC | gene rule | PMID
13-Cis-Retinoic Acid Isomerase | All-Trans-Retinoate <=> 13-Cis-Retinoate | cytoplasm | - | GSTM1 or GSTM1 | 1503811, 9677409, 9806904
Glucuronosyltransferase | Uridine-5'-Diphosphate-Glucuronate + 13-Cis-Retinoate => Uridine Diphosphate + 13-Cis-Retinoyl Glucuronide | cytoplasm | 2.4.1.17 | UGT1A1 | 10702251
Retinol Dehydrogenase (11-Cis, NADH) | NAD+ + 11-Cis-Retinol <=> H+ + NADH + 11-Cis-Retinal | cytoplasm | 1.1.1.105 | RDH5 | 12226107, 1503811, 7836368
Retinol Dehydrogenase (11-Cis, NADPH) | NADP+ + 11-Cis-Retinol => H+ + NADPH + 11-Cis-Retinal | cytoplasm | 1.1.1.105 | RDH13 or RDH12 or RDH11 or RDH14 or SDR16C5 | 12226107, 12372410, 1503811, 15258582, 15322982
Retinyl Ester Hydrolase | H2O + Fatty Acid Retinol => H+ + R Total 2 Position + Retinol | cytoplasm | - | PNPLA4 | 1503811, 15955102
Retinol Dehydrogenase (All-Trans) | NAD+ + Retinol <=> H+ + NADH + Retinal | cytoplasm | 1.1.1.105 | RDH5 or RDH16 | 10329026, 12226107, 12534290, 1503811
Retinal Isomerase (9-Cis) | Retinal <=> All-Trans-Retinal | cytoplasm | 5.2.1.3 | - | 1503811
Retinol Dehydrogenase (9-Cis, NADH) | NAD+ + 9-Cis-Retinol <=> H+ + NADH + All-Trans-Retinal | cytoplasm | 1.1.1.105 | RDH5 | 12226107, 1503811, 7836368, 9115228
HMR 6672 | 13-Cis-Retinal <=> Retinal | cytoplasm | 5.1.3.2 | - | 9647871
Retinol Dehydrogenase (All-Trans, NADPH) | NADP+ + Retinol => H+ + NADPH + Retinal | cytoplasm | 1.1.1.105 | RDH10 or RDH13 or RDH12 or RDH11 or SDR16C5 or RDH14 or RDH8 | 12226107, 12372410, 12407145, 1503811, 15258582, 15322982
Retinol Isomerase (9-Cis) | Retinol <=> 9-Cis-Retinol | cytoplasm | 5.2.1.7 | - | 1503811
Retinol Dehydrogenase (9-Cis, NADPH) | NADP+ + 9-Cis-Retinol => H+ + NADPH + All-Trans-Retinal | cytoplasm | 1.1.1.105 | SDR16C5 or RDH13 or RDH12 or RDH11 or RDH14 or RDH8 | 12226107, 12372410, 12435598, 1503811, 15258582, 15322982
Retinol Isomerase (13-Cis) | Retinol <=> 13-Cis-Retinol | cytoplasm | 5.2.1.7 | - | 11606944
Retinol Dehydrogenase (13-Cis, NADH) | NAD+ + 13-Cis-Retinol <=> H+ + NADH + 13-Cis-Retinal | cytoplasm | 1.1.1.105 | RDH5 | 9115228
NADP-Retinol Dehydrogenase | NADP+ + Retinol => H+ + NADPH + Retinal | endoplasmic_reticulum | 1.1.1.300 | RDH11 or DHRS9 or RDH8 or RDH10 or RDH12 or DHRS3 | -
Retinal:NAD+ Oxidoreductase | H2O + NAD+ + Retinal => 2 H+ + NADH + All-Trans-Retinoate | endoplasmic_reticulum | 1.2.1.36 | ALDH1A2 or ALDH1A1 | -
UDP-Glucuronosyltransferase 1-10 Precursor, Microsomal | All-Trans-Retinoate + Uridine-5'-Diphosphate-Glucuronate => Uridine Diphosphate + Retinoyl Glucuronide | endoplasmic_reticulum | 2.4.1.17 | UGT1A10 or UGT1A8 | 15117964, 9295054
Alcohol Dehydrogenase | NAD+ + Retinol => H+ + NADH + Retinal | endoplasmic_reticulum | 1.1.1.1, 1.1.1.105 | HSD17B6 or RDH5 or ADHFE1 or SDR16C5 or ADH6 or ADH1A or ADH7 or ADH1B or ADH5 or ADH4 or ADH1C | -

Genes: GSTM1, RDH5, RDH16, RDH10, RDH13, RDH12, RDH11, SDR16C5, RDH14, RDH8, PNPLA4, UGT1A10, UGT1A8, UGT1A1, DHRS9, DHRS3, HSD17B6, ADHFE1, ADH6, ADH1A, ADH7, ADH1B, ADH5, ADH4, ADH1C, ALDH1A2, ALDH1A1